Phenylalanine, tyrosine and tryptophan biosynthesis in Streptococcus mutans LJ23
Subsystem of Path2Models BMID000000142231, a genome-scale metabolic model of Streptococcus mutans LJ23. It holds 29 reactions and 19 genes.
The model assigns no subsystems; reactions are grouped by the KEGG pathway of their KEGG reaction, so a group may be only a fragment of its pathway. Arrows are two-way because the pipeline did not curate directions.

1. L-serine hydro-lyase [adding 1-C-(indol-3-yl)glycerol 3-phosphate; L-tryptophan and glyceraldehyde-3-phosphate-forming], EC 4.2.1.20
   H2O + D-glyceraldehyde 3-phosphate + L-tryptophan zwitterion <-> L-serine + (1S,2R)-1-C-(indol-3-yl)glycerol 3-phosphate(2-)  (intracellular)
   Genes: SMULJ23_1450 or SMULJ23_1451
   KEGG R02722

2. (1S,2R)-1-C-(indol-3-yl)glycerol 3-phosphate D-glyceraldehyde-3-phosphate-lyase, EC 4.1.2.8, 4.2.1.20
   indole + D-glyceraldehyde 3-phosphate <-> (1S,2R)-1-C-(indol-3-yl)glycerol 3-phosphate(2-)  (intracellular)
   Genes: SMULJ23_1450
   KEGG R02340

3. 1-(2-Carboxyphenylamino)-1-deoxy-D-ribulose-5-phosphate carboxy-lyase(cyclizing), EC 4.1.1.48
   H(+) + 1-(2-carboxylatophenylamino)-1-deoxy-D-ribulose 5-phosphate(3-) <-> CO(2) + H2O + (1S,2R)-1-C-(indol-3-yl)glycerol 3-phosphate(2-)  (intracellular)
   Genes: SMULJ23_1453
   KEGG R03508

4. prephenate hydro-lyase (decarboxylating; phenylpyruvate-forming), EC 1.3.1.12, 4.2.1.51, 4.2.1.91
   H(+) + prephenate <-> CO(2) + H2O + keto-phenylpyruvate  (intracellular)
   Genes: SMULJ23_1224
   KEGG R01373

5. L-arogenate hydro-lyase (decarboxylating; L-phenylalanine-forming), EC 4.2.1.51, 4.2.1.91
   H(+) + L-arogenate(1-) <-> CO(2) + H2O + L-phenylalanine  (intracellular)
   Genes: SMULJ23_1224
   KEGG R00691

6. Prephenate:NAD+ oxidoreductase(decarboxylating), EC 1.3.1.12, 1.3.1.43, 1.3.1.52
   prephenate + NAD(+) <-> NADH(2-) + CO(2) + 3-(4-hydroxyphenyl)pyruvate  (intracellular)
   Genes: SMULJ23_1228
   KEGG R01728

7. L-tyrosine:2-oxoglutarate aminotransferase, EC 2.6.1.1, 2.6.1.5, 2.6.1.57, 2.6.1.9
   2-oxoglutarate + L-tyrosine zwitterion <-> 3-(4-hydroxyphenyl)pyruvate + L-glutamate  (intracellular)
   Genes: SMULJ23_0778
   KEGG R00734

8. Prephenate:NADP+ oxidoreductase(decarboxylating), EC 1.3.1.13, 1.3.1.43
   CO(2) + 3-(4-hydroxyphenyl)pyruvate + NADPH <-> NADP(+) + prephenate  (intracellular)
   Genes: SMULJ23_1228
   KEGG R01730

9. Shikimate:NADP+ 3-oxidoreductase, EC 1.1.1.25, 1.1.1.282
   H(+) + NADPH + 3-Dehydroshikimate <-> NADP(+) + shikimate  (intracellular)
   Genes: SMULJ23_1231
   KEGG R02413

10. ATP:shikimate 3-phosphotransferase, EC 2.7.1.71
   H(+) + 3-phosphoshikimate + ADP <-> ATP + shikimate  (intracellular)
   Genes: SMULJ23_1225
   KEGG R02412

11. Shikimate:pyrroloquinoline-quinone 3-oxidoreductase, EC 1.1.5.8, 1.1.99.25
   3-Dehydroshikimate + pyrroloquinoline quinol(3-) <-> pyrroloquinoline quinone + shikimate  (intracellular)
   Genes: SMULJ23_1231
   KEGG R02415

12. shikimate:NAD+ 3-oxidoreductase, EC 1.1.1.-, 1.1.1.25, 1.1.1.282
   H(+) + NADH(2-) + 3-Dehydroshikimate <-> shikimate + NAD(+)  (intracellular)
   Genes: SMULJ23_1231
   KEGG R06847

13. L-phenylalanine:NAD+ oxidoreductase (deaminating), EC 1.4.1.20, 1.4.1.9
   H2O + NAD(+) + L-phenylalanine <-> H(+) + NADH(2-) + NH4(+) + keto-phenylpyruvate  (intracellular)
   Genes: SMULJ23_0778
   KEGG R00688

14. chorismate pyruvate-lyase (amino-accepting; anthranilate-forming), EC 4.1.3.27
   H(+) + anthranilate + H2O + pyruvate <-> NH4(+) + chorismate(2-)  (intracellular)
   Genes: SMULJ23_1455 or SMULJ23_1456
   KEGG R00985

15. 5-O-(1-Carboxyvinyl)-3-phosphoshikimate phosphate-lyase (chorismate-forming), EC 4.2.3.5
   chorismate(2-) + phosphate <-> 5-O-(1-carboxylatovinyl)-3-phosphonatoshikimate  (intracellular)
   Genes: SMULJ23_1229
   KEGG R01714

16. Phosphoenolpyruvate:3-phosphoshikimate 5-O-(1-carboxyvinyl)-transferase, EC 2.5.1.19
   3-phosphoshikimate + phosphoenolpyruvate <-> 5-O-(1-carboxylatovinyl)-3-phosphonatoshikimate + phosphate  (intracellular)
   Genes: SMULJ23_1226
   KEGG R03460

17. Chorismate pyruvate-lyase (amino-accepting), EC 4.1.3.27
   H(+) + anthranilate + pyruvate + L-glutamate <-> chorismate(2-) + L-glutamine zwitterion  (intracellular)
   Genes: SMULJ23_1455 or SMULJ23_1456
   KEGG R00986

18. Chorismate pyruvatemutase, EC 5.4.99.5
   chorismate(2-) <-> prephenate  (intracellular)
   Genes: SMULJ23_0764
   KEGG R01715

19. L-Phenylalanine:oxygen oxidoreductase (deaminating), EC 1.4.3.2
   H2O + dioxygen + L-phenylalanine <-> NH4(+) + keto-phenylpyruvate + hydrogen peroxide  (intracellular)
   Genes: SMULJ23_0778
   KEGG R00689

20. L-Tyrosine:oxygen oxidoreductase (deaminating), EC 1.4.3.2
   H(+) + H2O + dioxygen + L-tyrosine zwitterion <-> H(+) + NH4(+) + 3-(4-hydroxyphenyl)pyruvate + hydrogen peroxide  (intracellular)
   Genes: SMULJ23_0778
   KEGG R00729

21. L-tyrosine:pyruvate aminotransferase, EC 2.6.1.58
   pyruvate + L-tyrosine zwitterion <-> 3-(4-hydroxyphenyl)pyruvate + L-alanine zwitterion  (intracellular)
   Genes: SMULJ23_0778
   KEGG R09254

22. L-phenylalanine:pyruvate aminotransferase, EC 2.6.1.58
   pyruvate + L-phenylalanine <-> keto-phenylpyruvate + L-alanine zwitterion  (intracellular)
   Genes: SMULJ23_0778
   KEGG R00692

23. L-Phenylalanine:2-oxoglutarate aminotransferase, EC 2.6.1.1, 2.6.1.24, 2.6.1.42, 2.6.1.5, 2.6.1.57, 2.6.1.58, 2.6.1.60, 2.6.1.7, 2.6.1.9
   2-oxoglutarate + L-phenylalanine <-> keto-phenylpyruvate + L-glutamate  (intracellular)
   Genes: SMULJ23_0778
   KEGG R00694

24. L-serine hydro-lyase (adding indole; L-tryptophan-forming), EC 4.2.1.122, 4.2.1.20
   H2O + L-tryptophan zwitterion <-> indole + L-serine  (intracellular)
   Genes: SMULJ23_1451 or SMULJ23_1450
   KEGG R00674

25. Phosphoenolpyruvate:D-erythrose-4-phosphate C-(1-carboxyvinyl)transferase (phosphate hydrolysing, 2-carboxy-2-oxoethyl-forming), EC 2.5.1.54, 4.1.2.15
   H2O + D-erythrose 4-phosphate(2-) + phosphoenolpyruvate <-> 7-phospho-2-dehydro-3-deoxy-D-arabino-heptonate + phosphate  (intracellular)
   Genes: SMULJ23_0321 or SMULJ23_0322
   KEGG R01826

26. 2-Dehydro-3-deoxy-D-arabino-heptonate 7-phosphate phosphate-lyase (cyclyzing), EC 4.2.3.4, 4.6.1.3
   (-)-3-dehydroquinate + phosphate <-> 7-phospho-2-dehydro-3-deoxy-D-arabino-heptonate  (intracellular)
   Genes: SMULJ23_1230
   KEGG R03083

27. N-(5-Phospho-D-ribosyl)anthranilate:pyrophosphate phosphoribosyl-transferase, EC 2.4.2.18
   anthranilate + 5-phosphoribosyl diphosphate <-> diphosphate(3-) + N-(5-phosphonato-beta-D-ribosyl)anthranilate  (intracellular)
   Genes: SMULJ23_1454
   KEGG R01073

28. N-(5-Phospho-beta-D-ribosyl)anthranilate ketol-isomerase, EC 5.3.1.24
   N-(5-phosphonato-beta-D-ribosyl)anthranilate <-> 1-(2-carboxylatophenylamino)-1-deoxy-D-ribulose 5-phosphate(3-)  (intracellular)
   Genes: SMULJ23_1452
   KEGG R03509

29. 3-Dehydroquinate hydro-lyase, EC 4.2.1.10
   H2O + 3-Dehydroshikimate <-> (-)-3-dehydroquinate  (intracellular)
   Genes: SMULJ23_1232
   KEGG R03084